One subsystem of AGORA2 Staphylococcus aureus M1223, a genome-scale metabolic model of Staphylococcus aureus M1223, version 2.01: 3 reactions and 1 gene.

1. Myo-Inositol 1-Phosphatase, EC 3.1.3.25
   H2O + 1D-myo-inositol 1-phosphate(2-) -> myo-inositol + phosphate  (cytosol)
   Genes: WWA_RS12060
   Rhea 27673; KEGG R01185; MetaNetX MNXR101570

2. Myo-Inositol 3-Phosphatase, EC 3.1.3.25
   H2O + 1D-myo-inositol 3-phosphate(2-) -> myo-inositol + phosphate  (cytosol)
   Genes: WWA_RS12060
   Rhea 30742; KEGG R01187; MetaNetX MNXR101574

3. Myo-Inositol 4-Phosphatase, EC 3.1.3.25
   H2O + 1D-myo-inositol 4-phosphate(2-) -> myo-inositol + phosphate  (cytosol)
   Genes: WWA_RS12060
   Rhea 30738; KEGG R01186; MetaNetX MNXR101579

Subsystem: Inositol phosphate metabolism